Vitamin B2 metabolism in Lactobacillus plantarum ERR2221349
Subsystem of AGORA2 Lactobacillus plantarum ERR2221349, a genome-scale metabolic model of Lactobacillus plantarum ERR2221349, version 2.01. It holds 11 reactions and 14 genes.
Reactions are grouped by the subsystem they have in other AGORA2 strains.

1. 3,4-Dihydroxy-2-butanone-4-phosphate synthase, EC 4.1.99.12
   D-ribulose 5-phosphate(2-) => 3,4-dihydroxy-2-butanone 4-phosphate + Formate + H+  (cytoplasm)
   Genes: ERR2221349.contigs.RAST.CDS.3027 and ERR2221349.contigs.RAST.CDS.3027
   MetaNetX MNXR26412

2. riboflavin synthase, EC 2.5.1.9
   4-(1-D-Ribitylamino)-5-aminouracil + 3,4-dihydroxy-2-butanone 4-phosphate => 6,7-Dimethyl-8-(1-D-ribityl)lumazine + 2 H2O + phosphate  (cytoplasm)
   Genes: ERR2221349.contigs.RAST.CDS.3026
   MetaNetX MNXR82301

3. riboflavin synthase, EC 2.5.1.9
   2 6,7-Dimethyl-8-(1-D-ribityl)lumazine => 4-(1-D-Ribitylamino)-5-aminouracil + Riboflavin  (cytoplasm)
   Genes: ERR2221349.contigs.RAST.CDS.3028
   MetaNetX MNXR84099

4. Riboflavin Kinase, EC 2.7.1.26
   ATP + Riboflavin => ADP + FMN + H+  (cytoplasm)
   Genes: (ERR2221349.contigs.RAST.CDS.1462 or ERR2221349.contigs.RAST.CDS.1048) and (ERR2221349.contigs.RAST.CDS.1462 or ERR2221349.contigs.RAST.CDS.1048)
   KEGG R00549; MetaNetX MNXR103429

5. FMN Adenylyltransferase, EC 2.7.7.2
   ATP + FMN + H+ => FAD + Diphosphate  (cytoplasm)
   Genes: (ERR2221349.contigs.RAST.CDS.1462 or ERR2221349.contigs.RAST.CDS.1048) and (ERR2221349.contigs.RAST.CDS.1462 or ERR2221349.contigs.RAST.CDS.1048)
   Rhea 17240; KEGG R00161; MetaNetX MNXR95501

6. Ferroxidase, EC 1.16.3.1
   4 Fe2+ + 4 H+ + O2 => 4 Fe3+ + 2 H2O  (cytoplasm)
   Genes: ERR2221349.contigs.RAST.CDS.1734 or ERR2221349.contigs.RAST.CDS.8 or ERR2221349.contigs.RAST.CDS.100 or ERR2221349.contigs.RAST.CDS.1165 or ERR2221349.contigs.RAST.CDS.818
   MetaNetX MNXR2250

7. GTP cyclohydrolase II, EC 3.5.4.25
   GTP + 3 H2O => 2,5-Diamino-6-hydroxy-4-(5-phosphoribosylamino)-pyrimidine + Formate + 2 H+ + Diphosphate  (cytoplasm)
   Genes: ERR2221349.contigs.RAST.CDS.3027
   MetaNetX MNXR2835

8. diaminohydroxyphosphoribosylaminopyrimidine deaminase, EC 3.5.4.26
   2,5-Diamino-6-hydroxy-4-(5-phosphoribosylamino)-pyrimidine + H2O + H+ => 5-Amino-6-(5-phosphoribosylamino)uracil + Ammonium  (cytoplasm)
   Genes: ERR2221349.contigs.RAST.CDS.3029 and ERR2221349.contigs.RAST.CDS.3029
   MetaNetX MNXR82287

9. 5-amino-6-(5-phosphoribosylamino)uracil reductase, EC 1.1.1.193
   5-Amino-6-(5-phosphoribosylamino)uracil + H+ + NADPH => 5-Amino-6-(5-phosphoribitylamino)uracil + NADP+  (cytoplasm)
   Genes: ERR2221349.contigs.RAST.CDS.3029
   MetaNetX MNXR745

10. pyrimidine phosphatase, EC 3.1.3.-
   5-Amino-6-(5-phosphoribitylamino)uracil + H2O => 4-(1-D-Ribitylamino)-5-aminouracil + phosphate  (cytoplasm)
   MetaNetX MNXR4352

11. GTP diphosphokinase, EC 2.7.6.5
   ATP + GTP => AMP + Guanosine 3-diphosphate 5-triphosphate + H+  (cytoplasm)
   Genes: ERR2221349.contigs.RAST.CDS.2376 or ERR2221349.contigs.RAST.CDS.439 or ERR2221349.contigs.RAST.CDS.2532
   MetaNetX MNXR69192

Genes: ERR2221349.contigs.RAST.CDS.3029, ERR2221349.contigs.RAST.CDS.3027, ERR2221349.contigs.RAST.CDS.1734, ERR2221349.contigs.RAST.CDS.8, ERR2221349.contigs.RAST.CDS.100, ERR2221349.contigs.RAST.CDS.1165, ERR2221349.contigs.RAST.CDS.818, ERR2221349.contigs.RAST.CDS.1462, ERR2221349.contigs.RAST.CDS.1048, ERR2221349.contigs.RAST.CDS.2376, ERR2221349.contigs.RAST.CDS.439, ERR2221349.contigs.RAST.CDS.2532, ERR2221349.contigs.RAST.CDS.3026, ERR2221349.contigs.RAST.CDS.3028